Lactobacillus paracasei strain RI-210 (Tjmoutinho/Lactobacillus): Valine, leucine and isoleucine degradation
Organism: Lacticaseibacillus paracasei
13 reactions and 5 genes.
The model file names no subsystems; reactions are grouped by the subsystem or pathway that their identifiers have in BiGG, VMH, KEGG or MetaCyc, so a group may be only a fragment of its pathway.

- Dihydrolipoamide + Isobutyryl-CoA ⇌ CoA + S-(2-Methylpropionyl)-dihydrolipoamide in the cytosol. 2-methylpropanoyl-CoA:enzyme N6-(dihydrolipoyl)lysine S-(2-methylpropanoyl)transferase (EC 2.3.1.168), encoded by 1597__SBML_DOTjSBML_DOT__peg_._1504.
- Lipoamide + 2-Methyl-1-hydroxypropyl-TPP ⇌ TPP + S-(2-Methylpropionyl)-dihydrolipoamide in the cytosol. rxn07431 (EC 1.2.4.4), encoded by 1597__SBML_DOTjSBML_DOT__peg_._1502 and 1597__SBML_DOTjSBML_DOT__peg_._1503.
- TPP + H+ + 3MOP → CO2 + 2-Methyl-1-hydroxybutyl-TPP in the cytosol. rxn07434 (EC 1.2.4.4), encoded by 1597__SBML_DOTjSBML_DOT__peg_._1502 and 1597__SBML_DOTjSBML_DOT__peg_._1503.
- Lipoamide + 2-Methyl-1-hydroxybutyl-TPP ⇌ TPP + S-(2-Methylbutanoyl)-dihydrolipoamide-E in the cytosol. rxn07435 (EC 1.2.4.4), encoded by 1597__SBML_DOTjSBML_DOT__peg_._1502 and 1597__SBML_DOTjSBML_DOT__peg_._1503.
- Lipoamide + 3-Methyl-1-hydroxybutyl-TPP ⇌ TPP + S-(3-Methylbutanoyl)-dihydrolipoamide-E in the cytosol. rxn07433 (EC 1.2.4.4), encoded by 1597__SBML_DOTjSBML_DOT__peg_._1502 and 1597__SBML_DOTjSBML_DOT__peg_._1503.
- TPP + H+ + 3-Methyl-2-oxobutanoate → CO2 + 2-Methyl-1-hydroxypropyl-TPP in the cytosol. rxn07430 (EC 1.2.4.4), encoded by 1597__SBML_DOTjSBML_DOT__peg_._1502 and 1597__SBML_DOTjSBML_DOT__peg_._1503.
- TPP + H+ + 4MOP → CO2 + 3-Methyl-1-hydroxybutyl-TPP in the cytosol. rxn07432 (EC 1.2.4.4), encoded by 1597__SBML_DOTjSBML_DOT__peg_._1502 and 1597__SBML_DOTjSBML_DOT__peg_._1503.
- Dihydrolipoamide + Isovaleryl-CoA ⇌ CoA + S-(3-Methylbutanoyl)-dihydrolipoamide-E in the cytosol. 3-methylbutanoyl-CoA:enzyme N6-(dihydrolipoyl)lysine S-(3-methylbutanoyl)transferase (EC 2.3.1.168), encoded by 1597__SBML_DOTjSBML_DOT__peg_._1504.
- Dihydrolipoamide + 2-Methylbutyryl-CoA ⇌ CoA + S-(2-Methylbutanoyl)-dihydrolipoamide-E in the cytosol. (S)-2-methylbutanoyl-CoA:enzyme N6-(dihydrolipoyl)lysine S-(2-methylbutanoyl)transferase (EC 2.3.1.168), encoded by 1597__SBML_DOTjSBML_DOT__peg_._1504.
- 2-Oxoglutarate + L-Isoleucine ⇌ L-Glutamate + 3MOP in the cytosol. L-Isoleucine:2-oxoglutarate aminotransferase (EC 2.6.1.42), encoded by 1597__SBML_DOTjSBML_DOT__peg_._1820.
- 2-Oxoglutarate + L-Valine ⇌ L-Glutamate + 3-Methyl-2-oxobutanoate in the cytosol. L-Valine:2-oxoglutarate aminotransferase (EC 2.6.1.42, 2.6.1.6), encoded by 1597__SBML_DOTjSBML_DOT__peg_._1820.
- 2-Oxoglutarate + L-Leucine ⇌ L-Glutamate + 4MOP in the cytosol. L-Leucine:2-oxoglutarate aminotransferase (EC 2.6.1.42, 2.6.1.6, 2.6.1.67), encoded by 1597__SBML_DOTjSBML_DOT__peg_._1820.
- Acetyl-CoA + Propionyl-CoA ⇌ CoA + 2-Methylacetoacetyl-CoA in the cytosol. acetyl-CoA:propanoyl-CoA 2-C-acetyltransferase (EC 2.3.1.16, 2.3.1.9), encoded by 1597__SBML_DOTjSBML_DOT__peg_._470.